Glycerophospholipid metabolism in Gardnerella vaginalis
Subsystem of 2702.487 (emmamglass/bacterialvaginosis_interactions), a genome-scale metabolic model of Gardnerella vaginalis. It holds 8 reactions and 7 genes.
The model file names no subsystems; reactions are grouped by the subsystem or pathway that their identifiers have in BiGG, VMH, KEGG or MetaCyc, so a group may be only a fragment of its pathway.
Identifiers like xph:XppCFBP6546_13635 are KEGG genes, often of other species, which seem to stand in for this genome's matching genes.

reaction | equation | compartment | EC | gene rule | PMID
rxn07267_c: cardiolipin synthase | 2 Phosphatidylglycerol <-> Glycerol + Cardiolipin | cytosol | 2.7.8.- | xph:XppCFBP6546_13635 | -
rxn06081_c: Cdp-Diacylglycerol:Phosphatidylglycerol 3-Phosphatidyltransferase | CDP-diacylglycerol + Phosphatidylglycerol <-> Cardiolipin + CMP + H+ | cytosol | 2.7.8.- | gva:HMPREF0424_0802 | -
rxn06043_c: CTP:phosphatidate cytidyltransferase | CTP + 1,2-diacyl-sn-glycerol 3-phosphate <-> CDP-diacylglycerol + PPi | cytosol | 2.7.7.41 | gva:HMPREF0424_0805 | -
rxn06045_c: CDPdiacylglycerol:sn-glycerol-3-phosphate 3-phosphatidyltransferase | Glycerol-3-phosphate + CDP-diacylglycerol <-> Phosphatidylglycerophosphate + CMP + H+ | cytosol | 2.7.8.5 | gva:HMPREF0424_0840 or gva:HMPREF0424_1023 | -
rxn37873_c: 1.1.1.8-RXN | NAD + Glycerol-3-phosphate <-> NADH + H+ + Glycerone-phosphate | cytosol | 1.1.1.8, 1.1.1.94 | gva:HMPREF0424_1234 | -
rxn31786_c: Glycerol-3-Phosphate Dehydrogenase (Nad(P)+)-(Nadp) | NADP + Glycerol-3-phosphate <-> NADPH + H+ + Glycerone-phosphate | cytosol | 1.1.1.94 | gva:HMPREF0424_1234 | -
rxn06090_c: Phsophatidyl-L-serine carboxy-lyase | ps_BS + H+ <-> Phosphatidylethanolamine + CO2 | cytosol | 4.1.1.65 | tts:Ththe16_1193 | -
rxn00621_c: CTP:sn-glycerol-3-phosphate cytidylyltransferase | CTP + Glycerol-3-phosphate <-> CDPglycerol + PPi | cytosol | 2.7.7.39 | - | -